One subsystem of Gut microbiome atlas model msp_0438, a genome-scale metabolic model of Bacteroides sp. UBA7116 & UBA7052 (metagenomic species pangenome msp_0438): 46 reactions.
The model file names no subsystems; reactions are grouped by the subsystem or pathway that their identifiers have in BiGG, VMH, KEGG or MetaCyc, so a group may be only a fragment of its pathway.

reaction | equation | compartment | EC | gene rule | PMID
Acetyl-CoA:carbon-dioxide ligase (ADP-forming) | ATP + Acetyl-CoA + H2CO3 <-> ADP + Phosphate + H+ + Malonyl-CoA | cytosol | 6.4.1.2 | - | -
malonyl-ACP:[acyl-carrier-protein] transferase | Malonyl-CoA + ACP <-> CoA + Malonyl-acyl-carrierprotein- | cytosol | 2.3.1.0, 2.3.1.39, 2.3.1.85, 2.3.1.86 | - | -
Octanoyl-[acyl-carrier protein]:malonyl-[acyl-carrier-protein] | H+ + Octanoyl-ACP + Malonyl-acyl-carrierprotein- -> CO2 + 3-oxodecanoyl-acp + ACP | cytosol | 2.3.1.41, 2.3.1.85, 2.3.1.86, 2.3.1.179, 2.3.1.180 | - | -
(3R)-3-Hydroxydecanoyl-[acyl-carrier-protein]:NADP+ oxidoreductase | NADPH + H+ + 3-oxodecanoyl-acp -> NADP + (R)-3-Hydroxydecanoyl-[acyl-carrier protein] | cytosol | 1.1.1.100, 2.3.1.85, 2.3.1.86 | - | -
(3R)-3-Hydroxybutanoyl-[acyl-carrier-protein] hydro-lyase | (R)-3-Hydroxydecanoyl-[acyl-carrier protein] <-> H2O + (2E)-Decenoyl-[acp] | cytosol | 2.3.1.85, 2.3.1.86, 4.2.1.58, 4.2.1.60, 4.2.1.61 | - | -
Decanoyl-[acyl-carrier protein]:malonyl-CoA | NADH + H+ + (2E)-Decenoyl-[acp] -> NAD + Decanoyl-ACP | cytosol | 1.3.1.9, 2.3.1.86 | - | -
Decanoyl-[acyl-carrier protein]:malonyl-[acyl-carrier-protein] | H+ + Decanoyl-ACP + Malonyl-acyl-carrierprotein- -> CO2 + 3-oxododecanoyl-acp + ACP | cytosol | 2.3.1.41, 2.3.1.85, 2.3.1.86, 2.3.1.179, 2.3.1.180 | - | -
(3R)-3-Hydroxydodecanoyl-[acyl-carrier-protein]:NADP+ oxidoreductase | NADPH + H+ + 3-oxododecanoyl-acp -> NADP + D-3-Hydroxydodecanoyl-[acp] | cytosol | 1.1.1.100, 2.3.1.85, 2.3.1.86 | - | -
(3R)-3-Hydroxybutanoyl-[acyl-carrier-protein] hydro-lyase | D-3-Hydroxydodecanoyl-[acp] <-> H2O + (2E)-Dodecenoyl-[acp] | cytosol | 2.3.1.85, 2.3.1.86, 4.2.1.58, 4.2.1.60, 4.2.1.61 | - | -
Dodecanoyl-[acyl-carrier protein]:malonyl-CoA | NADH + H+ + (2E)-Dodecenoyl-[acp] -> NAD + Dodecanoyl-ACP | cytosol | 1.3.1.9, 2.3.1.86 | - | -
dodecanoyl-[acyl-carrier-protein]:malonyl-[acyl-carrier-protein] | H+ + Dodecanoyl-ACP + Malonyl-acyl-carrierprotein- -> CO2 + 3-oxotetradecanoyl-acp + ACP | cytosol | 2.3.1.41, 2.3.1.85, 2.3.1.86, 2.3.1.179, 2.3.1.180 | - | -
(3R)-3-Hydroxytetradecanoyl-[acyl-carrier-protein]:NADP+ | NADPH + H+ + 3-oxotetradecanoyl-acp -> NADP + HMA | cytosol | 1.1.1.100, 2.3.1.85, 2.3.1.86 | - | -
(3R)-3-Hydroxypalmitoyl-[acyl-carrier-protein] hydro-lyase | HMA <-> H2O + (2E)-Tetradecenoyl-[acp] | cytosol | 2.3.1.85, 2.3.1.86, 4.2.1.61 | - | -
Tetradecanoyl-[acyl-carrier protein]:malonyl-CoA | NADH + H+ + (2E)-Tetradecenoyl-[acp] -> NAD + Myristoyl-ACP | cytosol | 1.3.1.9, 2.3.1.86 | - | -
Tetradecanoyl-[acyl-carrier protein]:malonyl-[acyl-carrier-protein] | H+ + Myristoyl-ACP + Malonyl-acyl-carrierprotein- -> CO2 + 3-oxohexadecanoyl-acp + ACP | cytosol | 2.3.1.41, 2.3.1.85, 2.3.1.86, 2.3.1.179, 2.3.1.180 | - | -
(3R)-3-Hydroxypalmitoyl-[acyl-carrier-protein]:NADP+ oxidoreductase | NADPH + H+ + 3-oxohexadecanoyl-acp -> NADP + R-3-hydroxypalmitoyl-acyl-carrierprotein- | cytosol | 1.1.1.100, 2.3.1.85, 2.3.1.86 | - | -
(3R)-3-Hydroxypalmitoyl-[acyl-carrier-protein] hydro-lyase | R-3-hydroxypalmitoyl-acyl-carrierprotein- <-> H2O + (2E)-Hexadecenoyl-[acp] | cytosol | 2.3.1.85, 2.3.1.86, 4.2.1.61 | - | -
Hexadecanoyl-[acyl-carrier protein]:malonyl-CoA | NADH + H+ + (2E)-Hexadecenoyl-[acp] -> NAD + hexadecanoyl-acp | cytosol | 1.3.1.9, 2.3.1.86 | - | -
Hexadecanoyl-[acyl-carrier protein:malonyl-CoA | NADPH + H+ + (2E)-Hexadecenoyl-[acp] -> NADP + hexadecanoyl-acp | cytosol | 1.3.1.10, 2.3.1.85 | - | -
Tetradecanoyl-[acyl-carrier protein]:malonyl-CoA | NADPH + H+ + (2E)-Tetradecenoyl-[acp] -> NADP + Myristoyl-ACP | cytosol | 1.3.1.10, 2.3.1.85 | - | -
Dodecanoyl-[acyl-carrier-protein] hydrolase | H2O + Dodecanoyl-ACP -> H+ + ddca + ACP | cytosol | 3.1.2.21, 3.1.2.14 | - | -
Dodecanoyl-[acyl-carrier protein]: malonyl-CoA | NADPH + H+ + (2E)-Dodecenoyl-[acp] -> NADP + Dodecanoyl-ACP | cytosol | 1.3.1.10, 2.3.1.85 | - | -
fatty-acyl-ACP hydrolase | H2O + Decanoyl-ACP -> H+ + Decanoate + ACP | cytosol | 3.1.2.14, 3.1.2.- | - | -
Decanoyl-[acyl-carrier protein]:malonyl-CoA | NADPH + H+ + (2E)-Decenoyl-[acp] -> NADP + Decanoyl-ACP | cytosol | 1.3.1.10, 2.3.1.85 | - | -
butyryl-[acyl-carrier protein]:malonyl-[acyl-carrier-protein] | H+ + Butyryl-ACP + Malonyl-acyl-carrierprotein- -> CO2 + 3-Oxohexanoyl-[acp] + ACP | cytosol | 2.3.1.41, 2.3.1.85, 2.3.1.86, 2.3.1.179, 2.3.1.180 | - | -
(3R)-3-Hydroxyhexanoyl-[acyl-carrier-protein]:NADP+ oxidoreductase | NADPH + H+ + 3-Oxohexanoyl-[acp] -> NADP + D-3-Hydroxyhexanoyl-[acp] | cytosol | 1.1.1.100, 2.3.1.85, 2.3.1.86 | - | -
(3R)-3-Hydroxybutanoyl-[acyl-carrier-protein] hydro-lyase | D-3-Hydroxyhexanoyl-[acp] <-> H2O + (2E)-Hexenoyl-[acp] | cytosol | 2.3.1.85, 2.3.1.86, 4.2.1.58 | - | -
Hexanoyl-[acyl-carrier protein]:malonyl-CoA | NADH + H+ + (2E)-Hexenoyl-[acp] -> NAD + Hexanoyl-ACP | cytosol | 1.3.1.9, 2.3.1.86 | - | -
hexanoyl-[acyl-carrier protein]:malonyl-[acyl-carrier-protein] | H+ + Hexanoyl-ACP + Malonyl-acyl-carrierprotein- -> CO2 + 3-oxooctanoyl-acp + ACP | cytosol | 2.3.1.41, 2.3.1.85, 2.3.1.86, 2.3.1.179, 2.3.1.180 | - | -
(3R)-3-Hydroxyoctanoyl-[acyl-carrier-protein]:NADP+ oxidoreductase | NADPH + H+ + 3-oxooctanoyl-acp -> NADP + (R)-3-Hydroxyoctanoyl-[acyl-carrier protein] | cytosol | 1.1.1.100, 2.3.1.85, 2.3.1.86 | - | -
(3R)-3-Hydroxybutanoyl-[acyl-carrier-protein] hydro-lyase | (R)-3-Hydroxyoctanoyl-[acyl-carrier protein] <-> H2O + (2E)-Octenoyl-[acp] | cytosol | 2.3.1.85, 2.3.1.86, 4.2.1.58, 4.2.1.59, 4.2.1.61 | - | -
Octanoyl-[acyl-carrier protein]:malonyl-CoA | NADH + H+ + (2E)-Octenoyl-[acp] -> NAD + Octanoyl-ACP | cytosol | 1.3.1.9, 2.3.1.86 | - | -
fatty-acyl-ACP hydrolase | H2O + Octanoyl-ACP -> H+ + octanoate + ACP | cytosol | 3.1.2.14, 3.1.2.- | - | -
Octanoyl-[acyl-carrier protein]:malonyl-CoA | NADPH + H+ + (2E)-Octenoyl-[acp] -> NADP + Octanoyl-ACP | cytosol | 1.3.1.10, 2.3.1.85 | - | -
Hexanoyl-[acyl-carrier protein]:oxoacyl- and enoyl-reducing and | NADPH + H+ + (2E)-Hexenoyl-[acp] -> NADP + Hexanoyl-ACP | cytosol | 1.3.1.10, 2.3.1.85 | - | -
Acyl-[acyl-carrier-protein]:malonyl-[acyl-carrier-protein] | H+ + Malonyl-acyl-carrierprotein- + Acetyl-ACP -> CO2 + Acetoacetyl-ACP + ACP | cytosol | 2.3.1.41, 2.3.1.85, 2.3.1.86, 2.3.1.179, 2.3.1.180 | - | -
(3R)-3-Hydroxybutanoyl-[acyl-carrier protein]:NADP+ oxidoreductase | NADP + (R)-3-Hydroxybutanoyl-[acyl-carrier protein] <-> NADPH + H+ + Acetoacetyl-ACP | cytosol | 1.1.1.100, 2.3.1.85, 2.3.1.86 | - | -
Palmitate:CoA ligase (AMP-forming) | ATP + CoA + H+ + Palmitate -> PPi + AMP + Palmitoyl-CoA | cytosol | 6.2.1.3 | - | -
(3R)-3-Hydroxybutanoyl-[acyl-carrier-protein] hydro-lyase | (R)-3-Hydroxybutanoyl-[acyl-carrier protein] <-> H2O + But-2-enoyl-[acyl-carrier protein] | cytosol | 4.2.1.58 | - | -
Butyryl-[acyl-carrier protein]:malonyl-CoA | NADH + H+ + But-2-enoyl-[acyl-carrier protein] -> NAD + Butyryl-ACP | cytosol | 1.3.1.9, 2.3.1.86 | - | -
Butyryl-[acyl-carrier protein]:malonyl-CoA | NADPH + H+ + But-2-enoyl-[acyl-carrier protein] -> NADP + Butyryl-ACP | cytosol | 1.3.1.10 | - | -
Oleoyl-[acyl-carrier-protein] hydrolase | H2O + Octadecenoyl-ACP -> H+ + Oleate + ACP | cytosol | 3.1.2.14 | - | -
3oxoacyl-acp reductase (c18:0) | NADPH + H+ + 3-Oxostearoyl-[acp] -> NADP + 3-Hydroxystearoyl-[acp] | cytosol | 1.1.1.100 | - | -
3hydroxyacyl-acp dehydratase (c18:0) | H2O + (2E)-Octadecenoyl-[acp] -> 3-Hydroxystearoyl-[acp] | cytosol | 4.2.1.- | - | -
rxn07579 | NADH + H+ + (2E)-Octadecenoyl-[acp] -> NAD + Stearoyl-[acyl-carrier protein] | cytosol | 1.3.1.- | - | -
fatty-acyl-ACP hydrolase | H2O + Octadecanoyl-ACP -> H+ + ocdca + ACP | cytosol | 3.1.2.14 | - | -

Subsystem: Fatty acid biosynthesis